ZS_bin_16_pep (JianfengLiu1/Biohydrogen_GEMs_iMeta): Vitamins and Cofactor Biosynthesis
Organism: an organism or community that the file does not name
3 reactions.
The model file names no subsystems; reactions are grouped by the subsystem or pathway that their identifiers have in BiGG, VMH, KEGG or MetaCyc, so a group may be only a fragment of its pathway.

- FADH2 + H+ + 5,10-Methylenetetrahydrofolate → 5-Methyltetrahydrofolate + FAD in the cytosol. 5,10-methylenetetrahydrofolate reductase (FADH2) (EC 1.7.99.5), no gene assigned.
- 5-amino-1-(5-phospho-D-ribosyl)imidazole → 5-hydroxybenzimidazole + Formate + Ammonium + Phosphate in the cytosol. 5-hydroxybenzimidazole synthase, no gene assigned.
- 5-hydroxybenzimidazole + 2 S-Adenosyl-L-methionine + NADPH → 5,6-Dimethylbenzimidazole + 2 S-Adenosyl-L-homocysteine + H2O + H+ + NADP+ in the cytosol. 5-hydroxybenzimidazole methyltransferase, no gene assigned.